A KEGG organism pathway
Organism: Staphylococcus aureus subsp. aureus 55/2053 (Prokaryotes > Bacteria > Bacilli > Staphylococcus)
Derived from the reference map by orthology, which does not show that the pathway is active here.

Reaction sequence 1:
1) L-Ornithine <=> L-Glutamate 5-semialdehyde. L-Ornithine + 2-Oxoglutarate <=> L-Glutamate 5-semialdehyde + L-Glutamate (R00667, EC 2.6.1.13). Catalysed by ornithine--oxo-acid transaminase: SAAG_00667, SAAG_01310.
2) L-Glutamate 5-semialdehyde <=> (S)-1-Pyrroline-5-carboxylate. L-Glutamate 5-semialdehyde <=> (S)-1-Pyrroline-5-carboxylate + H2O (R03314). Non-enzymatic.
3) (S)-1-Pyrroline-5-carboxylate <=> L-Proline. L-Proline + NAD+ <=> (S)-1-Pyrroline-5-carboxylate + NADH + H+ (R01248, EC 1.5.1.2). Catalysed by pyrroline-5-carboxylate reductase: SAAG_01415. Alternatively: L-Proline + NADP+ <=> (S)-1-Pyrroline-5-carboxylate + NADPH + H+ (R01251, EC 1.5.1.2). Catalysed by pyrroline-5-carboxylate reductase: SAAG_01415.
4) L-Proline => (S)-1-Pyrroline-5-carboxylate. L-Proline + Quinone <=> (S)-1-Pyrroline-5-carboxylate + Hydroquinone (R01253, EC 1.5.5.2). Catalysed by proline dehydrogenase: SAAG_01666.

Further reactions:
  N4-Acetylaminobutanal => 4-Acetamidobutanoate. N4-Acetylaminobutanal + NAD+ + H2O <=> 4-Acetamidobutanoate + NADH + H+ (R05050, EC 1.2.1.3). Catalysed by aldehyde dehydrogenase (NAD+): SAAG_00650, SAAG_02336.
  L-Glutamate 5-semialdehyde => L-Glutamate. L-Glutamate 5-semialdehyde + NADP+ + H2O <=> L-Glutamate + NADPH + H+ (R13148, EC 1.2.1.88). Catalysed by 1-pyrroline-5-carboxylate dehydrogenase: SAAG_00375.
  L-Arginine => L-Ornithine. L-Arginine + H2O <=> L-Ornithine + Urea (R00551, EC 3.5.3.1). Catalysed by arginase: SAAG_02378.
  N(omega)-Hydroxyarginine => Nitric oxide. 2 N(omega)-Hydroxyarginine + Reduced flavodoxin + 2 Oxygen <=> 2 L-Citrulline + 2 Nitric oxide + Oxidized flavodoxin + 2 H2O (R11713, EC 1.14.14.47). Catalysed by nitric-oxide synthase, bacterial: SAAG_02434.
  L-Arginine => N(omega)-Hydroxyarginine. 2 L-Arginine + 2 Reduced flavodoxin + 2 Oxygen <=> 2 N(omega)-Hydroxyarginine + 2 Oxidized flavodoxin + 2 H2O (R11712, EC 1.14.14.47). Catalysed by nitric-oxide synthase, bacterial: SAAG_02434.
  4-Aminobutyraldehyde => 4-Aminobutanoate. 4-Aminobutyraldehyde + NADP+ + H2O <=> 4-Aminobutanoate + NADPH + H+ (R01986, EC 1.2.1.3). Catalysed by aldehyde dehydrogenase (NAD+): SAAG_00650, SAAG_02336.
  4-Aminobutyraldehyde => 4-Aminobutanoate. 4-Aminobutyraldehyde + NAD+ + H2O <=> 4-Aminobutanoate + NADH + H+ (R02549, EC 1.2.1.3). Catalysed by aldehyde dehydrogenase (NAD+): SAAG_00650, SAAG_02336.
  L-Glutamate 5-semialdehyde => L-Glutamate. L-Glutamate 5-semialdehyde + NAD+ + H2O <=> L-Glutamate + NADH + H+ (R00245, EC 1.2.1.88). Catalysed by 1-pyrroline-5-carboxylate dehydrogenase: SAAG_00375.
  (S)-1-Pyrroline-5-carboxylate => L-Glutamate. (S)-1-Pyrroline-5-carboxylate + NAD+ + 2 H2O <=> L-Glutamate + NADH + H+ (R00707, EC 1.2.1.88). Catalysed by 1-pyrroline-5-carboxylate dehydrogenase: SAAG_00375.
  L-1-Pyrroline-3-hydroxy-5-carboxylate => Hydroxyproline. Hydroxyproline + NAD+ <=> L-1-Pyrroline-3-hydroxy-5-carboxylate + NADH + H+ (R03291, EC 1.5.1.2). Catalysed by pyrroline-5-carboxylate reductase: SAAG_01415.
  L-1-Pyrroline-3-hydroxy-5-carboxylate => Hydroxyproline. Hydroxyproline + NADP+ <=> L-1-Pyrroline-3-hydroxy-5-carboxylate + NADPH + H+ (R03293, EC 1.5.1.2). Catalysed by pyrroline-5-carboxylate reductase: SAAG_01415.
  L-4-Hydroxyglutamate semialdehyde => L-erythro-4-Hydroxyglutamate. L-erythro-4-Hydroxyglutamate + NADH + H+ <=> L-4-Hydroxyglutamate semialdehyde + NAD+ + H2O (R05051, EC 1.2.1.88). Catalysed by 1-pyrroline-5-carboxylate dehydrogenase: SAAG_00375.
  L-erythro-4-Hydroxyglutamate => (4R)-4-Hydroxy-2-oxoglutarate. D-Aspartate + (4R)-4-Hydroxy-2-oxoglutarate <=> Oxaloacetate + L-erythro-4-Hydroxyglutamate (R05053, EC 2.6.1.21). Catalysed by D-alanine transaminase: SAAG_01652.
  L-1-Pyrroline-3-hydroxy-5-carboxylate => L-erythro-4-Hydroxyglutamate. L-1-Pyrroline-3-hydroxy-5-carboxylate + NAD+ + 2 H2O <=> L-erythro-4-Hydroxyglutamate + NADH + H+ (R04444, EC 1.2.1.88). Catalysed by 1-pyrroline-5-carboxylate dehydrogenase: SAAG_00375.
  L-1-Pyrroline-3-hydroxy-5-carboxylate => L-erythro-4-Hydroxyglutamate. L-1-Pyrroline-3-hydroxy-5-carboxylate + NADP+ + 2 H2O <=> L-erythro-4-Hydroxyglutamate + NADPH + H+ (R04445, EC 1.2.1.88). Catalysed by 1-pyrroline-5-carboxylate dehydrogenase: SAAG_00375.

Name of this pathway: Arginine and proline metabolism - Staphylococcus aureus subsp. aureus 55/2053
KEGG pathway saua00330
Class: Metabolism > Amino acid metabolism

Modules complete in this genome:
  Proline degradation, proline => glutamate (M00970)
  Proline metabolism (M00972)
